2-methylpropene degradation in an organism or community that the file does not name
Subsystem of agita_genomic (mishakula-group/Dechloromonas_agitata_GSM), a genome-scale metabolic model of an organism or community that the file does not name. It holds 39 reactions and 6 genes.

1. Acetyl-CoA:acetyl-CoA C-acetyltransferase, EC 2.3.1.9, 2.3.1.16
   2 Acetyl-CoA-c0 <-> CoA-c0 + Acetoacetyl-CoA-c0  (cytosol)
   Genes: NZ_KI912532_1_2087574_2088746 or NZ_KI912532_1_2268105_2269373 or NZ_KI912532_1_2276265_2277458 or NZ_KI912532_1_265185_263995 or NZ_KI912532_1_784448_785629
   KEGG R00238; MetaNetX MNXR95194

2. Succinyl-CoA:acetyl-CoA C-acyltransferase, EC 2.3.1.16
   CoA-c0 + 3-Oxoadipyl-CoA-c0 -> Acetyl-CoA-c0 + Succinyl-CoA-c0  (cytosol)
   Genes: NZ_KI912532_1_2268105_2269373
   KEGG R00829; MetaNetX MNXR94967

3. acetyl-CoA:propanoyl-CoA 2-C-acetyltransferase, EC 2.3.1.16
   Acetyl-CoA-c0 + Propionyl-CoA-c0 <-> CoA-c0 + 2-Methylacetoacetyl-CoA-c0  (cytosol)
   Genes: NZ_KI912532_1_2268105_2269373
   KEGG R00927; MetaNetX MNXR95195

4. butanoyl-CoA:acetyl-CoA C-butanoyltransferase, EC 2.3.1.16
   Acetyl-CoA-c0 + Butyryl-CoA-c0 <-> CoA-c0 + 3-Oxohexanoyl-CoA-c0  (cytosol)
   Genes: NZ_KI912532_1_2268105_2269373
   KEGG R01177; MetaNetX MNXR95196

5. (S)-hydroxyhexanoyl-CoA:NAD+ oxidoreductase, EC 1.1.1.35
   NAD-c0 + (S)-Hydroxyhexanoyl-CoA-c0 <-> H+-c0 + NADH-c0 + 3-Oxohexanoyl-CoA-c0  (cytosol)
   Genes: NZ_KI912532_1_2270363_2272231
   KEGG R04748; MetaNetX MNXR100543

6. (S)-3-Hydroxyhexadecanoyl-CoA:NAD+ oxidoreductase, EC 1.1.1.35
   NAD-c0 + (S)-3-Hydroxyhexadecanoyl-CoA-c0 <-> H+-c0 + NADH-c0 + 3-Oxopalmitoyl-CoA-c0  (cytosol)
   Genes: NZ_KI912532_1_2270363_2272231
   KEGG R04737; MetaNetX MNXR100548

7. myristoyl-CoA:acetylCoA C-myristoyltransferase, EC 2.3.1.16
   Acetyl-CoA-c0 + Myristoyl-CoA-c0 <-> CoA-c0 + 3-Oxopalmitoyl-CoA-c0  (cytosol)
   Genes: NZ_KI912532_1_2268105_2269373
   KEGG R03991; MetaNetX MNXR95203

8. Octanoyl-CoA:acetyl-CoA C-acyltransferase, EC 2.3.1.16
   Acetyl-CoA-c0 + Octanoyl-CoA-c0 <-> CoA-c0 + 3-Oxodecanoyl-CoA-c0  (cytosol)
   Genes: NZ_KI912532_1_2268105_2269373
   KEGG R03778; MetaNetX MNXR95198

9. (S)-hydroxydecanoyl-CoA:NAD+ oxidoreductase, EC 1.1.1.35
   NAD-c0 + (S)-Hydroxydecanoyl-CoA-c0 <-> H+-c0 + NADH-c0 + 3-Oxodecanoyl-CoA-c0  (cytosol)
   Genes: NZ_KI912532_1_2270363_2272231
   KEGG R04743; MetaNetX MNXR100545

10. (S)-3-hydroxydodecanoyl-CoA:NAD+ oxidoreductase, EC 1.1.1.35
   NAD-c0 + (S)-3-Hydroxydodecanoyl-CoA-c0 <-> H+-c0 + NADH-c0 + 3-Oxododecanoyl-CoA-c0  (cytosol)
   Genes: NZ_KI912532_1_2270363_2272231
   KEGG R04741; MetaNetX MNXR100546

11. Decanoyl-CoA:acetyl-CoA C-acyltransferase, EC 2.3.1.16
   Acetyl-CoA-c0 + Decanoyl-CoA-c0 <-> CoA-c0 + 3-Oxododecanoyl-CoA-c0  (cytosol)
   Genes: NZ_KI912532_1_2268105_2269373
   KEGG R04742; MetaNetX MNXR95200

12. Hexanoyl-CoA:acetyl-CoA C-acyltransferase, EC 2.3.1.16
   Acetyl-CoA-c0 + Hexanoyl-CoA <-> CoA-c0 + 3-Oxooctanoyl-CoA-c0  (cytosol)
   Genes: NZ_KI912532_1_2268105_2269373
   KEGG R04747; MetaNetX MNXR109092

13. (S)-hydroxyoctanoyl-CoA:NAD+ oxidoreductase, EC 1.1.1.35
   NAD-c0 + (S)-Hydroxyoctanoyl-CoA-c0 <-> H+-c0 + NADH-c0 + 3-Oxooctanoyl-CoA-c0  (cytosol)
   Genes: NZ_KI912532_1_2270363_2272231
   KEGG R04745; MetaNetX MNXR100544

14. 3alpha,7alpha,24-trihydroxy-5beta-cholestanoyl-CoA:NAD+ oxidoreductase, EC 1.1.1.35
   NAD-c0 + 3alpha,7alpha,24-Trihydroxy-5beta-cholestanoyl-CoA <-> H+-c0 + NADH-c0 + 3alpha,7alpha-Dihydroxy-5beta-24-oxocholestanoyl-CoA  (cytosol)
   Genes: NZ_KI912532_1_2270363_2272231
   KEGG R04810; MetaNetX MNXR109134

15. acetyl-CoA C-acyltransferase, putative / 3-ketoacyl-CoA thiolase, putative, EC 2.3.1.16
   CoA-c0 + 3alpha,7alpha-Dihydroxy-5beta-24-oxocholestanoyl-CoA -> Propionyl-CoA-c0 + Chenodeoxyglycocholoyl-CoA  (cytosol)
   Genes: NZ_KI912532_1_2268105_2269373

16. 3alpha,7alpha,12alpha,24-tetrahydroxy-5beta-cholestanoyl-CoA:NAD+ oxidoreductase, EC 1.1.1.35
   NAD-c0 + 3alpha,7alpha,12alpha,24-Tetrahydroxy-5beta-cholestanoyl-CoA-c0 <-> H+-c0 + NADH-c0 + 3alpha,7alpha,12alpha-Trihydroxy-5beta-24-oxocholestanoyl-CoA  (cytosol)
   Genes: NZ_KI912532_1_2270363_2272231
   KEGG R04812; MetaNetX MNXR109136

17. 3alpha,7alpha,12alpha,24-tetrahydroxy-5beta-cholestanoyl-CoA:NAD+ oxidoreductase, EC 1.1.1.35
   NAD-c0 + (24R,25R)-3alpha,7alpha,12alpha,24-Tetrahydroxy-5beta-cholestan-26- oyl-CoA <-> H+-c0 + NADH-c0 + 3alpha,7alpha,12alpha-Trihydroxy-5beta-24-oxocholestanoyl-CoA  (cytosol)
   Genes: NZ_KI912532_1_2270363_2272231

18. rxn03796, EC 2.3.1.16
   CoA-c0 + Benzoyl acetyl-CoA <-> H+-c0 + Acetyl-CoA-c0 + Benzoyl-CoA-c0  (cytosol)
   Genes: NZ_KI912532_1_2268105_2269373
   KEGG R05506; MetaNetX MNXR109642

19. Acyl-CoA:acetyl-CoA C-acyltransferase, EC 2.3.1.16
   Acetyl-CoA-c0 + Acyl-CoA-c0 <-> CoA-c0 + 3-Oxoacyl-CoA-c0  (cytosol)
   Genes: NZ_KI912532_1_2268105_2269373
   KEGG R00391; MetaNetX MNXR100928

20. (3S)-3-Hydroxyacyl-CoA:NAD+ oxidoreductase, EC 1.1.1.35
   NAD-c0 + (S)-3-Hydroxyacyl-CoA-c0 <-> H+-c0 + NADH-c0 + 3-Oxoacyl-CoA-c0  (cytosol)
   Genes: NZ_KI912532_1_2270363_2272231
   KEGG R01778; MetaNetX MNXR100551

21. (3S)-3-Hydroxyacyl-CoA:NAD+ oxidoreductase, EC 1.1.1.35
   NAD-c0 + (Hydroxymethylphenyl)succinyl-CoA-c0 <-> H+-c0 + NADH-c0 + Benzoylsuccinyl-CoA  (cytosol)
   Genes: NZ_KI912532_1_2270363_2272231
   KEGG R05575; MetaNetX MNXR109693

22. (S)-3-hydroxyacyl-CoA:NAD+ oxidoreductase, EC 1.1.1.35
   H+-c0 + NADH-c0 + 3-Oxoadipyl-CoA-c0 -> NAD-c0 + (3S)-3-Hydroxyadipyl-CoA-c0  (cytosol)
   Genes: NZ_KI912532_1_2270363_2272231
   KEGG R06941; MetaNetX MNXR100555

23. (S)-3-Hydroxybutanoyl-CoA:NAD+ oxidoreductase, EC 1.1.1.35
   NAD-c0 + (S)-3-Hydroxybutyryl-CoA-c0 -> H+-c0 + NADH-c0 + Acetoacetyl-CoA-c0  (cytosol)
   Genes: NZ_KI912532_1_2270363_2272231
   KEGG R01975; MetaNetX MNXR100541 Closed in the default model.

24. (S)-3-Hydroxytetradecanoyl-CoA:NAD+ oxidoreductase, EC 1.1.1.35
   H+-c0 + NADH-c0 + 3-Oxotetradecanoyl-CoA-c0 -> NAD-c0 + (S)-3-Hydroxytetradecanoyl-CoA-c0  (cytosol)
   Genes: NZ_KI912532_1_2270363_2272231
   KEGG R04739; MetaNetX MNXR100547

25. rxn07680, EC 1.1.1.35
   NAD-c0 + 3-Hydroxy-OPC8-CoA <-> H+-c0 + NADH-c0 + 3-Oxo-OPC8-CoA  (cytosol)
   Genes: NZ_KI912532_1_2270363_2272231
   KEGG R07890; MetaNetX MNXR111473

26. rxn07681, EC 2.3.1.16
   Acetyl-CoA-c0 + OPC6-CoA <-> CoA-c0 + 3-Oxo-OPC8-CoA  (cytosol)
   Genes: NZ_KI912532_1_2268105_2269373
   KEGG R07891; MetaNetX MNXR111474

27. Lauroyl-CoA:acetyl-CoA C-acyltransferase, EC 2.3.1.16
   Acetyl-CoA-c0 + Lauroyl-CoA-c0 <-> CoA-c0 + 3-Oxotetradecanoyl-CoA-c0  (cytosol)
   Genes: NZ_KI912532_1_2268105_2269373
   KEGG R03858; MetaNetX MNXR95201

28. rxn07685, EC 2.3.1.16
   Acetyl-CoA-c0 + OPC4-CoA <-> CoA-c0 + 3-Oxo-OPC6-CoA  (cytosol)
   Genes: NZ_KI912532_1_2268105_2269373
   KEGG R07895; MetaNetX MNXR111478

29. rxn07689, EC 2.3.1.16
   Acetyl-CoA-c0 + (+)-7-Isojasmonic acid CoA <-> CoA-c0 + 3-Oxo-OPC4-CoA  (cytosol)
   Genes: NZ_KI912532_1_2268105_2269373
   KEGG R07899; MetaNetX MNXR111482

30. rxn07727, EC 2.3.1.16
   Acetyl-CoA-c0 + (4Z,7Z,10Z,13Z,16Z,19Z)-Docosahexaenoyl-CoA <-> CoA-c0 + (6Z,9Z,12Z,15Z,18Z,21Z)-3-Oxotetracosahexa-6,9,12,15,18,21-enoyl-CoA  (cytosol)
   Genes: NZ_KI912532_1_2268105_2269373
   KEGG R07937; MetaNetX MNXR111520

31. rxn07743, EC 2.3.1.16
   Acetyl-CoA-c0 + (4Z,7Z,10Z,13Z,16Z)-Docosapentaenoyl-CoA <-> CoA-c0 + (6Z,9Z,12Z,15Z,18Z)-3-Oxotetracosapenta-6,9,12,15,18-enoyl-CoA  (cytosol)
   Genes: NZ_KI912532_1_2268105_2269373
   KEGG R07953; MetaNetX MNXR111536

32. 7-methyl-3-oxo-6-octenoyl-CoA:acetyl-CoA C-acyltransferase, EC 2.3.1.16
   CoA-c0 + 7-Methyl-3-oxo-6-octenoyl-CoA <-> Acetyl-CoA-c0 + 5-Methylhex-4-enoyl-CoA  (cytosol)
   Genes: NZ_KI912532_1_2268105_2269373
   KEGG R08091; MetaNetX MNXR111670

33. 3-methylcrotonyl-CoA:acetyl-CoA C-acyltransferase, EC 2.3.1.16
   CoA-c0 + 5-Methyl-3-oxo-4-hexenoyl-CoA <-> H+-c0 + Acetyl-CoA-c0 + Dimethylacryloyl-CoA-c0  (cytosol)
   Genes: NZ_KI912532_1_2268105_2269373
   KEGG R08095; MetaNetX MNXR111674

34. rxn07684, EC 1.1.1.35
   NAD-c0 + 3-Hydroxy-OPC6-CoA <-> H+-c0 + NADH-c0 + 3-Oxo-OPC6-CoA  (cytosol)
   Genes: NZ_KI912532_1_2270363_2272231
   KEGG R07894; MetaNetX MNXR111477

35. rxn07688, EC 1.1.1.35
   NAD-c0 + 3-Hydroxy-OPC4-CoA <-> H+-c0 + NADH-c0 + 3-Oxo-OPC4-CoA  (cytosol)
   Genes: NZ_KI912532_1_2270363_2272231
   KEGG R07898; MetaNetX MNXR111481

36. 3-hydroxy-5-methylhex-4-enoyl-CoA:NAD+ oxidoreductase, EC 1.1.1.35
   NAD-c0 + 3-Hydroxy-5-methylhex-4-enoyl-CoA <-> H+-c0 + NADH-c0 + 5-Methyl-3-oxo-4-hexenoyl-CoA  (cytosol)
   Genes: NZ_KI912532_1_2270363_2272231
   KEGG R08094; MetaNetX MNXR111673

37. 3-Hydroxy-2-methylpropanoate:NAD+ oxidoreductase, EC 1.1.1.35
   NAD-c0 + (2R)-3-hydroxy-2-methylpropanoate <-> H+-c0 + NADH-c0 + (S)-Methylmalonate semialdehyde-c0  (cytosol)
   Genes: NZ_KI912532_1_2270363_2272231

38. 3-ketoacyl-CoA thiolase, EC 2.3.1.16
   CoA-c0 + 3-Oxostearoyl-CoA-c0 -> H+-c0 + Acetyl-CoA-c0 + Palmitoyl-CoA-c0  (cytosol)
   Genes: NZ_KI912532_1_2268105_2269373

39. 3-hydroxyacyl-CoA dehydrogenase (3-oxooctadecanoyl-CoA), EC 1.1.1.35
   NAD-c0 + (S)-3-Hydroxyoctadecanoyl-CoA-c0 -> H+-c0 + NADH-c0 + 3-Oxostearoyl-CoA-c0  (cytosol)
   Genes: NZ_KI912532_1_2270363_2272231